One subsystem of The Consensus Genome-Scale Metabolic Model of Yeast (hongzhonglu/digital_cell_course), a genome-scale metabolic model of Saccharomyces cerevisiae S288C: 8 reactions and 18 genes.

1. alpha 1,2-mannosyltransferase, EC 2.4.1.-
   beta-D-mannosyldiacetylchitobiosyldiphosphodolichol + GDP-alpha-D-mannose + H+ -> alpha-D-mannosyl-beta-D-mannosyldiacetylchitobiosyldiphosphodolichol + GDP  (Golgi)
   Genes: KTR4 [YBR199W] or KTR3 [YBR205W] or KRE2 [YDR483W] or YUR1 [YJL139C] or KTR2 [YKR061W] or KTR5 [YNL029C] or KTR1 [YOR099W] or KTR6 [YPL053C]
   Evidence: PMID 14752117, 21623372, 8631921, 9020857
   Note: model.S(604,171) curated (PR #222)

2. beta-1,4 mannosyltransferase, EC 2.4.1.142
   GDP-alpha-D-mannose + N,N'-diacetylchitobiosyldiphosphodolichol -> beta-D-mannosyldiacetylchitobiosyldiphosphodolichol + GDP + H+  (cytoplasm)
   Genes: ALG1 [YBR110W]
   Evidence: PMID 6368538
   Note: model.S(601,205) curated (PR #222)

3. dolichyl-phosphate D-mannosyltransferase, EC 2.4.1.83
   dolichyl phosphate [cytoplasm] + GDP-alpha-D-mannose [cytoplasm] -> dolichyl D-mannosyl phosphate [endoplasmic reticulum] + GDP [cytoplasm] + H+ [cytoplasm]
   Genes: DPM1 [YPR183W]
   Note: model.S(601,318) curated (PR #222)

4. dolichyl-phosphate-mannose--protein mannosyltransferase, EC 2.4.1.109
   dolichyl D-mannosyl phosphate -> dolichyl phosphate + mannan  (endoplasmic reticulum)
   Genes: (PMT2 [YAL023C] and PMT1 [YDL095W]) or PMT5 [YDL093W] or PMT4 [YJR143C] or PMT3 [YOR321W]
   Note: model.S(602,319) curated (PR #222)

5. dolichyl beta-D-glucosyl phosphate:D-Glc-alpha-(1->3)-D-Glc-alpha-(1->3)-D-Man-alpha-(1->2)-D-Man-alpha-(1->2)-D-Man-alpha-(1->3)-[D-Man-alpha-(1->2)-D-Man-alpha-(1->3)-[D-Man-alpha-(1->2)-D-Man-alpha-(1->6)]-D-Man-alpha-(1->6)]-D-Man-beta-(1->4)-D-GlcNAc-beta-(1->4)-D-GlcNAc-diphosphodolichol alpha-1,2-glucosyltransferase, EC 2.4.1.256
   H+ + Dolichyl beta-D-glucosyl phosphate + G10599 <-> dolichyl phosphate + G00008  (endoplasmic reticulum)
   Genes: DIE2 [YGR227W]
   Note: added after new annotation (PR #142) | model.S(602,3618) curated (PR #222)

6. Initiation-specific alpha-1,6-mannosyltransferase (EC 2.4.1.232) (Outer chain elongation protein 1)
   GDP-alpha-D-mannose + G10694 <-> H+ + GDP + G01813  (endoplasmic reticulum)
   Genes: OCH1 [YGL038C]
   Note: added after new annotation (PR #142)

7. Alpha-1,3/1,6-mannosyltransferase ALG2 (EC 2.4.1.132) (EC 2.4.1.257) (Asparagine-linked glycosylation protein 2) (GDP-Man:Man(1)GlcNAc(2)-PP-Dol alpha-1,3-mannosyltransferase) (GDP-Man:Man(1)GlcNAc(2)-PP-dolichol mannosyltransferase) (GDP-Man:Man(2)GlcNAc(2)-PP-Dol alpha-1,6-mannosyltransferase)
   GDP-alpha-D-mannose + G00003 <-> H+ + GDP + G00004  (endoplasmic reticulum)
   Genes: ALG2 [YGL065C]
   Note: added after new annotation (PR #142)

8. GDP-D-mannose:D-Man-alpha-(1->3)-D-Man-beta-(1->4)-D-GlcNAc-beta-(1->4)-D-GlcNAc-diphosphodolichol alpha-6-mannosyltransferase, EC 2.4.1.132, 2.4.1.257
   GDP-alpha-D-mannose + G00004 <-> H+ + GDP + G00005  (endoplasmic reticulum)
   Genes: ALG2 [YGL065C]
   Note: added after new annotation (PR #142)

Genes: KTR4, KTR3, KRE2, YUR1, KTR2, KTR5, KTR1, KTR6, ALG1, DPM1, PMT2, PMT1, PMT5, PMT4, PMT3, OCH1, ALG2, DIE2

Subsystem: N-glycan biosynthesis